A KEGG organism pathway
Organism: Mannheimia haemolytica D174 (Prokaryotes > Bacteria > other Gammaproteobacteria > Mannheimia)
The steps and any description are KEGG's general ones. This genome's genes are matched to them by orthology.

[Reaction sequence 1]
1. 5-(2-Hydroxyethyl)-4-methylthiazole => 4-Methyl-5-(2-phosphooxyethyl)thiazole. ATP + 5-(2-Hydroxyethyl)-4-methylthiazole <=> ADP + 4-Methyl-5-(2-phosphooxyethyl)thiazole (R04448, EC 2.7.1.50). Catalysed by hydroxyethylthiazole kinase: J451_10880.
2. New starting compound: 4-Amino-5-hydroxymethyl-2-methylpyrimidine => 4-Amino-2-methyl-5-(phosphooxymethyl)pyrimidine. ATP + 4-Amino-5-hydroxymethyl-2-methylpyrimidine <=> ADP + 4-Amino-2-methyl-5-(phosphooxymethyl)pyrimidine (R03471, EC 2.7.1.49). Catalysed by hydroxymethylpyrimidine kinase / phosphomethylpyrimidine kinase / thiamine-phosphate diphosphorylase: J451_10870.
3. 4-Amino-2-methyl-5-(phosphooxymethyl)pyrimidine => 4-Amino-5-hydroxymethyl-2-methylpyrimidine diphosphate. ATP + 4-Amino-2-methyl-5-(phosphooxymethyl)pyrimidine <=> ADP + 4-Amino-5-hydroxymethyl-2-methylpyrimidine diphosphate (R04509, EC 2.7.4.7). Catalysed by hydroxymethylpyrimidine kinase / phosphomethylpyrimidine kinase / thiamine-phosphate diphosphorylase: J451_10870.
4. 4-Amino-5-hydroxymethyl-2-methylpyrimidine diphosphate + 4-Methyl-5-(2-phosphooxyethyl)thiazole => Thiamin monophosphate. 4-Amino-5-hydroxymethyl-2-methylpyrimidine diphosphate + 4-Methyl-5-(2-phosphooxyethyl)thiazole <=> Diphosphate + Thiamin monophosphate (R03223, EC 2.5.1.3). Catalysed by hydroxymethylpyrimidine kinase / phosphomethylpyrimidine kinase / thiamine-phosphate diphosphorylase: J451_10870.

[Further reactions]
* Adenylyl-[sulfur-carrier protein] => Thiocarboxy-[sulfur-carrier protein]. [Enzyme]-S-sulfanylcysteine + Adenylyl-[sulfur-carrier protein] + Reduced acceptor <=> AMP + Thiocarboxy-[sulfur-carrier protein] + [Enzyme]-cysteine + Acceptor (R07461, EC 2.8.1.4). Catalysed by tRNA uracil 4-sulfurtransferase: J451_03800.
* 4-Amino-5-hydroxymethyl-2-methylpyrimidine diphosphate + 2-(2-Carboxy-4-methylthiazol-5-yl)ethyl phosphate => Thiamin monophosphate. 4-Amino-5-hydroxymethyl-2-methylpyrimidine diphosphate + 2-(2-Carboxy-4-methylthiazol-5-yl)ethyl phosphate <=> Thiamin monophosphate + Diphosphate + CO2 (R10712, EC 2.5.1.3). Catalysed by hydroxymethylpyrimidine kinase / phosphomethylpyrimidine kinase / thiamine-phosphate diphosphorylase: J451_10870.
* Thiamin monophosphate => Thiamin diphosphate. ATP + Thiamin monophosphate <=> ADP + Thiamin diphosphate (R00617, EC 2.7.4.16). Catalysed by thiamine-monophosphate kinase: J451_04600.
* Thiamin monophosphate => Thiamine. Thiamin monophosphate + H2O <=> Thiamine + Orthophosphate (R02135, EC 3.1.3.100). Catalysed by ribosome biogenesis GTPase / thiamine phosphate phosphatase: J451_05525.
* Thiamin diphosphate => Thiamin monophosphate. Thiamin diphosphate + H2O <=> Thiamin monophosphate + Orthophosphate (R00615, EC 3.6.1.-). Catalysed by ribosome biogenesis GTPase / thiamine phosphate phosphatase: J451_05525.
* Thiamin diphosphate => Thiamin triphosphate. Thiamin diphosphate + ADP <=> Thiamin triphosphate + AMP (R11319, EC 2.7.4.3). Catalysed by adenylate kinase: adk (J451_11240).
* D-Glyceraldehyde 3-phosphate + Pyruvate => 1-Deoxy-D-xylulose 5-phosphate. Pyruvate + D-Glyceraldehyde 3-phosphate <=> 1-Deoxy-D-xylulose 5-phosphate + CO2 (R05636, EC 2.2.1.7). Catalysed by 1-deoxy-D-xylulose-5-phosphate synthase: J451_05145.
* [Enzyme]-cysteine + L-Cysteine => [Enzyme]-S-sulfanylcysteine. [Enzyme]-cysteine + L-Cysteine <=> [Enzyme]-S-sulfanylcysteine + L-Alanine (R07460, EC 2.8.1.7). Catalysed by cysteine desulfurase: J451_13075.

[Compounds on the reference map, across all species]
NAD+; Pyridoxal phosphate; Pyruvate; Glycine; Thiamin diphosphate; L-Tyrosine; L-Cysteine; D-Glyceraldehyde 3-phosphate; Thiamine; Thiamin monophosphate; 4-Amino-5-hydroxymethyl-2-methylpyrimidine; Thiamine acetic acid; Thiamin triphosphate; Aminoimidazole ribotide; 5-(2-Hydroxyethyl)-4-methylthiazole; 4-Methyl-5-(2-phosphooxyethyl)thiazole; 4-Amino-2-methyl-5-(phosphooxymethyl)pyrimidine; 4-Amino-5-hydroxymethyl-2-methylpyrimidine diphosphate; Thiamine aldehyde; 1-Deoxy-D-xylulose 5-phosphate; Iminoglycine; Sulfur-carrier protein; [Enzyme]-cysteine; [Enzyme]-S-sulfanylcysteine; Adenylyl-[sulfur-carrier protein]; Thiocarboxy-[sulfur-carrier protein]; N-Formyl-4-amino-5-aminomethyl-2-methylpyrimidine; 2-[(2R,5Z)-2-Carboxy-4-methylthiazol-5(2H)-ylidene]ethyl phosphate; 2-(2-Carboxy-4-methylthiazol-5-yl)ethyl phosphate; 4-Amino-5-aminomethyl-2-methylpyrimidine; ADP-5-ethyl-4-methylthiazole-2-carboxylate

The pathway described above: Thiamine metabolism - Mannheimia haemolytica D174
KEGG pathway mhao00730
Class: Metabolism > Metabolism of cofactors and vitamins

[Modules complete in this genome]
* Thiamine salvage pathway, HMP/HET => TMP (M00899)

[Related pathways]
* Glycolysis / Gluconeogenesis; Purine metabolism; Glycine, serine and threonine metabolism; Cysteine and methionine metabolism; Phenylalanine, tyrosine and tryptophan biosynthesis; Vitamin B6 metabolism
